output_orthofinder_from_IAI1 (PaulineGHG/aucomana): superpathway of (Kdo)2-lipid A biosynthesis
Organism: an organism or community that the file does not name
3 reactions and 2 genes.

reaction | equation | compartment | EC | gene rule | PMID
myristoyl-acyl carrier protein (ACP)-dependent acyltransferase | a myristoyl-[acp] + α-Kdo-(2->4)-α-Kdo-(2->6)-(lauroyl)-lipid IVA (E. coli) -> α-D-Kdo-(2→4)-α-D-Kdo-(2→6)-lipid A (E. coli) + a soluble [acyl-carrier protein] | cytosol | - | CP000802_1_1942 | -
palmitoleoyl-acyl carrier protein (ACP)-dependent acyltransferase | a palmitoleoyl-[acp] + α-Kdo-(2->4)-α-Kdo-(2->6)-lipid IVA (E. coli) -> Kdo2-(palmitoleoyl)-lipid IVA + a soluble [acyl-carrier protein] | cytosol | - | CP000802_1_2503 | -
myristoyl-acyl carrier protein (ACP)-dependent acyltransferase | a myristoyl-[acp] + Kdo2-(palmitoleoyl)-lipid IVA -> (Kdo)2-lipid A, cold adapted + a soluble [acyl-carrier protein] | cytosol | - | CP000802_1_1942 | -

Genes: CP000802_1_1942, CP000802_1_2503